AGORA2 Escherichia coli O103H25 str NIPH 11060424: Nucleotide sugar metabolism
Organism: Escherichia coli O103H25 str NIPH 11060424
6 reactions and 11 genes.

1. GTP:alpha-D-glucose-1-phosphate guanylyltransferase (AGPGT)
   D-Glucose 1-phosphate + GTP + H+ => GDP-glucose + Diphosphate  (cytosol)
   Genes: M3E_RS0104895 or WP_000011590.1

2. CDP-3,6-dideoxy-D-glucose 2-epimerase (DDOGE)
   CDP-3,6-dideoxy-D-glucose <=> CDP-3,6-dideoxy-D-mannose  (cytosol)
   Genes: M3E_RS0120555

3. ADP:glucose-1-phosphate adenylyltransferase (G1PAT)
   ADP + D-Glucose 1-phosphate + H+ <=> ADP alpha-D-glucoside(2-) + phosphate  (cytosol)
   Genes: WP_001090345.1

4. Glucose-1-Phosphate Thymidylyltransferase (G1PTT), EC 2.7.7.24
   dTTP + D-Glucose 1-phosphate + H+ => dTDP-glucose(2-) + Diphosphate  (cytosol)
   Genes: M3E_RS0110790 or WP_000676085.1 or M3E_RS0101710

5. DTDPglucose 4, 6-Dehydratase (TDPGDH), EC 4.2.1.46
   dTDP-glucose(2-) => dTDP-4-dehydro-6-deoxy-alpha-D-glucose(2-) + H2O  (cytosol)
   Genes: M3E_RS0110795 or WP_000699412.1

6. ATP:D-ribose-5-phosphate 1-phosphotransferase (R5PPT)
   ATP + alpha-D-Ribose 5-phosphate <=> ADP + H+ + D-Ribose 1,5-bisphosphate  (cytosol)
   Genes: M3E_RS0106405 or WP_000068077.1